Cardiolipin Biosynthesis CL(13:0/a-13:0/i-14:0/18:0) (PW197995)

Organism: Homo sapiens
Category: Metabolic

Reactions among these elements:
1. Dihydroxyacetone phosphate + NADH => Glycerol 3-phosphate + NAD; catalysed by Glycerol-3-phosphate dehydrogenase [NAD(+)], cytoplasmic (GPD1)

Proteins:
Glycerol-3-phosphate dehydrogenase [NAD(+)], cytoplasmic (GPD1, P21695); 1-Acyl-sn-glycerol-3-phosphate acyltransferase epsilon (AGPAT5, Q9NUQ2); Phosphatidate cytidylyltransferase 2 (CDS2, O95674); CDP-diacylglycerol--glycerol-3-phosphate 3-phosphatidyltransferase, mitochondrial (PGS1, Q32NB8); Phosphatidylglycerophosphatase and protein-tyrosine phosphatase 1 (PTPMT1, Q8WUK0); Cardiolipin synthase (CRLS1, Q9UJA2); Glycerol-3-phosphate acyltransferase

Genes in the diagram:
GPAM

Metabolites:
Anteisotridecanoyl-CoA; Coenzyme A; Cytidine monophosphate; Cytidine triphosphate; Dihydroxyacetone phosphate; Glycerol 3-phosphate; Hydrogen Ion; NAD; NADH; PG(16:0/16:0); Phosphate; Pyrophosphate; Tridecanoyl-CoA; Water

Description:
Cardiolipin (CL) is an important component of the inner mitochondrial membrane where it constitutes about 20% of the total lipid composition. It is essential for the optimal function of numerous enzymes that are involved in mitochondrial energy metabolism (Wikipedia). Cardiolipin biosynthesis occurs mainly in the mitochondria, but there also exists an alternative synthesis route for CDP-diacylglycerol that takes place in the endoplasmic reticulum. This second route may supplement this pathway. All membrane-localized enzymes are coloured dark green in the image. First, dihydroxyacetone phosphate (or glycerone phosphate) from glycolysis is used by the cytosolic enzyme glycerol-3-phosphate dehydrogenase [NAD(+)] to synthesize sn-glycerol 3-phosphate. Second, the mitochondrial outer membrane enzyme glycerol-3-phosphate acyltransferase esterifies an acyl-group to the sn-1 position of sn-glycerol 3-phosphate to form 1-acyl-sn-glycerol 3-phosphate (lysophosphatidic acid or LPA). Third, the enzyme 1-acyl-sn-glycerol-3-phosphate acyltransferase converts LPA into phosphatidic acid (PA or 1,2-diacyl-sn-glycerol 3-phosphate) by esterifying an acyl-group to the sn-2 position of the glycerol backbone. PA is then transferred to the inner mitochondrial membrane to continue cardiolipin synthesis. Fourth, magnesium-dependent phosphatidate cytidylyltransferase catalyzes the conversion of PA into CDP-diacylglycerol. Fifth, CDP-diacylglycerol--glycerol-3-phosphate 3-phosphatidyltransferase synthesizes phosphatidylglycerophosphate (PGP). Sixth, phosphatidylglycerophosphatase and protein-tyrosine phosphatase dephosphorylates PGP to form phosphatidylglycerol (PG). Last, cardiolipin synthase catalyzes the synthesis of cardiolipin by transferring a phosphatidyl group from a second CDP-diacylglycerol to PG. It requires a divalent metal cation cofactor.

References:
PMID 16678169, PMID 21173190, PMID 22409430, PMID 18238778, PMID 16460752